Cardiolipin Biosynthesis CL(12:0/14:0/i-22:0/24:0) (SMP0190289)

Organism: Homo sapiens
Category: Metabolite Pathway / Metabolic

Description
Cardiolipin (CL) is an important component of the inner mitochondrial membrane where it constitutes about 20% of the total lipid composition. It is essential for the optimal function of numerous enzymes that are involved in mitochondrial energy metabolism (Wikipedia). Cardiolipin biosynthesis occurs mainly in the mitochondria, but there also exists an alternative synthesis route for CDP-diacylglycerol that takes place in the endoplasmic reticulum. This second route may supplement this pathway. All membrane-localized enzymes are coloured dark green in the image. First, dihydroxyacetone phosphate (or glycerone phosphate) from glycolysis is used by the cytosolic enzyme glycerol-3-phosphate dehydrogenase [NAD(+)] to synthesize sn-glycerol 3-phosphate. Second, the mitochondrial outer membrane enzyme glycerol-3-phosphate acyltransferase esterifies an acyl-group to the sn-1 position of sn-glycerol 3-phosphate to form 1-acyl-sn-glycerol 3-phosphate (lysophosphatidic acid or LPA). Third, the enzyme 1-acyl-sn-glycerol-3-phosphate acyltransferase converts LPA into phosphatidic acid (PA or 1,2-diacyl-sn-glycerol 3-phosphate) by esterifying an acyl-group to the sn-2 position of the glycerol backbone. PA is then transferred to the inner mitochondrial membrane to continue cardiolipin synthesis. Fourth, magnesium-dependent phosphatidate cytidylyltransferase catalyzes the conversion of PA into CDP-diacylglycerol. Fifth, CDP-diacylglycerol--glycerol-3-phosphate 3-phosphatidyltransferase synthesizes phosphatidylglycerophosphate (PGP). Sixth, phosphatidylglycerophosphatase and protein-tyrosine phosphatase dephosphorylates PGP to form phosphatidylglycerol (PG). Last, cardiolipin synthase catalyzes the synthesis of cardiolipin by transferring a phosphatidyl group from a second CDP-diacylglycerol to PG. It requires a divalent metal cation cofactor.

References
PMID 16678169, PMID 21173190, PMID 22409430, PMID 16460752, PMID 24549054, PMID 7772607, PMID 14702039, PMID 17974005